Pathway: Propanoate metabolism - Chlamydia trachomatis J/6276tet1
KEGG pathway ctjt00640
Organism: Chlamydia trachomatis J/6276tet1 (Prokaryotes > Bacteria > Chlamydiota > Chlamydia)
The steps and any description are KEGG's general ones. This genome's genes are matched to them by orthology.
Class: Metabolism > Carbohydrate metabolism

[Reactions]
* Thiamin diphosphate + 2-Oxobutanoate => 2-(alpha-Hydroxypropyl)thiamine diphosphate. 2-Oxobutanoate + Thiamin diphosphate <=> 2-(alpha-Hydroxypropyl)thiamine diphosphate + CO2 (R10996, EC 1.2.4.4). Catalysed by 2-oxoisovalerate dehydrogenase E1 component: CTJTET1_01770.
* 2-(alpha-Hydroxypropyl)thiamine diphosphate + Enzyme N6-(lipoyl)lysine <=> Enzyme N6-(S-propyldihydrolipoyl)lysine + Thiamin diphosphate (R10997, EC 1.2.4.4). Catalysed by 2-oxoisovalerate dehydrogenase E1 component: CTJTET1_01770.
* Enzyme N6-(dihydrolipoyl)lysine => Enzyme N6-(lipoyl)lysine. Enzyme N6-(dihydrolipoyl)lysine + NAD+ <=> Enzyme N6-(lipoyl)lysine + NADH + H+ (R07618, EC 1.8.1.4). Catalysed by dihydrolipoyl dehydrogenase: CTJTET1_02960.
* Acetyl-CoA => Malonyl-CoA. ATP + Acetyl-CoA + HCO3- <=> ADP + Orthophosphate + Malonyl-CoA (R00742, EC 6.4.1.2). Catalysed by acetyl-CoA carboxylase, biotin carboxylase subunit: CTJTET1_00645; acetyl-CoA carboxylase carboxyl transferase subunit alpha: CTJTET1_01375; acetyl-CoA carboxylase carboxyl transferase subunit beta: CTJTET1_01520; acetyl-CoA carboxylase biotin carboxyl carrier protein: CTJTET1_00640.
* Succinate <=> Succinyl-CoA. ATP + Succinate + CoA <=> ADP + Orthophosphate + Succinyl-CoA (R00405, EC 6.2.1.5). Catalysed by succinyl-CoA synthetase alpha subunit: CTJTET1_04565; succinyl-CoA synthetase beta subunit: sucC (CTJTET1_04560).
